suberin monomers biosynthesis in an organism or community that the file does not name
Subsystem of Methanothermobacter_A_sp_ (MetabioinfomicsLab/Sanguineti_2025_code), a genome-scale metabolic model of an organism or community that the file does not name. It holds 33 reactions and 1 gene.

reaction | equation | compartment | EC | gene rule | PMID
Butanoate:CoA ligase (AMP-forming) | ATP + CoA + Butyrate -> H+ + PPi + AMP + Butyryl-CoA | cytosol | 6.2.1.3 | mca_mca_bin_63425_contig_83482_916_2565 | -
Palmitate:CoA ligase (AMP-forming) | ATP + CoA + Palmitate -> H+ + PPi + AMP + Palmitoyl-CoA | cytosol | 6.2.1.3 | mca_mca_bin_63425_contig_83482_916_2565 | -
FACOAL140(ISO) | ATP + CoA + fa1 -> PPi + AMP + fa1coa | cytosol | 6.2.1.3 | mca_mca_bin_63425_contig_83482_916_2565 | -
FACOAL150(anteiso) | ATP + CoA + fa4 -> PPi + AMP + fa4coa | cytosol | 6.2.1.3 | mca_mca_bin_63425_contig_83482_916_2565 | -
FACOAL150(ISO) | ATP + CoA + fa3 -> PPi + AMP + fa3coa | cytosol | 6.2.1.3 | mca_mca_bin_63425_contig_83482_916_2565 | -
FACOAL160(ISO) | ATP + CoA + fa6 -> PPi + AMP + fa6coa | cytosol | 6.2.1.3 | mca_mca_bin_63425_contig_83482_916_2565 | -
FACOAL170(anteiso) | ATP + CoA + fa12 -> PPi + AMP + fa12coa | cytosol | 6.2.1.3 | mca_mca_bin_63425_contig_83482_916_2565 | -
FACOAL170(ISO) | ATP + CoA + fa11 -> PPi + AMP + fa11coa | cytosol | 6.2.1.3 | mca_mca_bin_63425_contig_83482_916_2565 | -
acyl-coenzyme A ligase | ATP + CoA + Myristic acid -> H+ + PPi + AMP + Myristoyl-CoA | cytosol | 6.2.1.3 | mca_mca_bin_63425_contig_83482_916_2565 | -
fatty-acid-CoA ligase (decanoate transport via vectoral Co-A coupling) | ATP [cytosol] + CoA [cytosol] + H+ [extracellular space] + Decanoate [extracellular space] -> 2 H+ [cytosol] + PPi [cytosol] + AMP [cytosol] + Decanoyl-CoA [cytosol] | several | 6.2.1.3 | mca_mca_bin_63425_contig_83482_916_2565 | -
fatty-acid-CoA ligase (dodecanoate transport via vectoral Co-A coupling) | ATP [cytosol] + CoA [cytosol] + H+ [extracellular space] + ddca [extracellular space] -> 2 H+ [cytosol] + PPi [cytosol] + AMP [cytosol] + Lauroyl-CoA [cytosol] | several | 6.2.1.3 | mca_mca_bin_63425_contig_83482_916_2565 | -
fatty-acid-CoA ligase (tetradecanoate transport via vectoral Co-A coupling) | ATP [cytosol] + CoA [cytosol] + H+ [extracellular space] + Myristic acid [extracellular space] -> 2 H+ [cytosol] + PPi [cytosol] + AMP [cytosol] + Myristoyl-CoA [cytosol] | several | 6.2.1.3 | mca_mca_bin_63425_contig_83482_916_2565 | -
fatty-acid-CoA ligase (tetradecenoate transport via vectoral Co-A coupling) | ATP [cytosol] + CoA [cytosol] + H+ [extracellular space] + tetradecenoate [extracellular space] -> H+ [cytosol] + PPi [cytosol] + AMP [cytosol] + Tetradecenoyl-CoA [cytosol] | several | 6.2.1.3 | mca_mca_bin_63425_contig_83482_916_2565 | -
fatty-acid-CoA ligase (hexadecanoate transport via vectoral Co-A coupling) | ATP [cytosol] + CoA [cytosol] + H+ [extracellular space] + Palmitate [extracellular space] -> 2 H+ [cytosol] + PPi [cytosol] + AMP [cytosol] + Palmitoyl-CoA [cytosol] | several | 6.2.1.3 | mca_mca_bin_63425_contig_83482_916_2565 | -
fatty-acid-CoA ligase (hexadecenoate transport via vectoral Co-A coupling) | ATP [cytosol] + CoA [cytosol] + H+ [extracellular space] + hexadecenoate [extracellular space] -> H+ [cytosol] + PPi [cytosol] + AMP [cytosol] + Hexadecenoyl-CoA [cytosol] | several | 6.2.1.3 | mca_mca_bin_63425_contig_83482_916_2565 | -
fatty-acid-CoA ligase (octadecanoate transport via vectoral Co-A coupling) | ATP [cytosol] + CoA [cytosol] + H+ [extracellular space] + ocdca [extracellular space] -> 2 H+ [cytosol] + PPi [cytosol] + AMP [cytosol] + strcoa [cytosol] | several | 6.2.1.3 | mca_mca_bin_63425_contig_83482_916_2565 | -
fatty-acid-CoA ligase (octadecenoate transport via vectoral Co-A coupling) | ATP [cytosol] + CoA [cytosol] + H+ [extracellular space] + octadecenoate [extracellular space] -> H+ [cytosol] + PPi [cytosol] + AMP [cytosol] + Octadecenoyl-CoA [cytosol] | several | 6.2.1.3 | mca_mca_bin_63425_contig_83482_916_2565 | -
fatty-acid-CoA ligase (hexanoate transport via vectoral Co-A coupling) | ATP [cytosol] + CoA [cytosol] + H+ [extracellular space] + Hexanoate [extracellular space] -> 2 H+ [cytosol] + PPi [cytosol] + AMP [cytosol] + Hexanoyl-CoA [cytosol] | several | 6.2.1.3 | mca_mca_bin_63425_contig_83482_916_2565 | -
fatty-acid-CoA ligase (octanoate transport via vectoral Co-A coupling) | ATP [cytosol] + CoA [cytosol] + H+ [extracellular space] + octanoate [extracellular space] -> 2 H+ [cytosol] + PPi [cytosol] + AMP [cytosol] + Octanoyl-CoA [cytosol] | several | 6.2.1.3 | mca_mca_bin_63425_contig_83482_916_2565 | -
octanoyl-CoA ligase | ATP + CoA + octanoate -> H+ + PPi + AMP + Octanoyl-CoA | cytosol | 6.2.1.3 | mca_mca_bin_63425_contig_83482_916_2565 | -
fatty-acid--CoA ligase (octadecynoate) | ATP + CoA + octadecynoate -> PPi + AMP + Octadecynoyl-CoA | cytosol | 6.2.1.3 | mca_mca_bin_63425_contig_83482_916_2565 | -
acyl-coenzyme A ligase | ATP + CoA + ocdca -> H+ + PPi + AMP + strcoa | cytosol | 6.2.1.3 | mca_mca_bin_63425_contig_83482_916_2565 | -
acyl-coenzyme A ligase | ATP + CoA + ddca -> H+ + PPi + AMP + Lauroyl-CoA | cytosol | 6.2.1.3 | mca_mca_bin_63425_contig_83482_916_2565 | -
fatty-acid--CoA ligase (decanoate), peroxisomal | ATP + CoA + Decanoate -> H+ + PPi + AMP + Decanoyl-CoA | cytosol | 6.2.1.3 | mca_mca_bin_63425_contig_83482_916_2565 | -
fatty-acid--CoA ligase (Iso-C16:1) | ATP + CoA + Fatty acid (Iso-C16:1) <-> H+ + PPi + AMP + Iso-C16:1 CoA | cytosol | 6.2.1.3 | mca_mca_bin_63425_contig_83482_916_2565 | -
fatty-acid--CoA ligase (anteiso-C17:1) | ATP + CoA + Fatty acid (Anteiso-C17:1) <-> H+ + PPi + AMP + Anteiso-C17:1 CoA | cytosol | 6.2.1.3 | mca_mca_bin_63425_contig_83482_916_2565 | -
fatty-acid--CoA ligase (Iso-C17:1) | ATP + CoA + Fatty acid (Iso-C17:1) <-> H+ + PPi + AMP + Iso-C17:1 CoA | cytosol | 6.2.1.3 | mca_mca_bin_63425_contig_83482_916_2565 | -
fatty-acid--CoA ligase (Iso-C14:0) | ATP + CoA + fa1 -> PPi + AMP + Iso-C14:0 CoA | cytosol | 6.2.1.3 | mca_mca_bin_63425_contig_83482_916_2565 | -
fatty-acid--CoA ligase (anteiso-C15:0) | ATP + CoA + fa4 -> PPi + AMP + Anteiso-C15:0 CoA | cytosol | 6.2.1.3 | mca_mca_bin_63425_contig_83482_916_2565 | -
fatty-acid--CoA ligase (Iso-C15:0) | ATP + CoA + fa3 -> PPi + AMP + Iso-C15:0 CoA | cytosol | 6.2.1.3 | mca_mca_bin_63425_contig_83482_916_2565 | -
fatty-acid--CoA ligase (Iso-C16:0) | ATP + CoA + fa6 -> PPi + AMP + Iso-C16:0 CoA | cytosol | 6.2.1.3 | mca_mca_bin_63425_contig_83482_916_2565 | -
fatty-acid--CoA ligase (Iso-C17:0) | ATP + CoA + fa11 -> PPi + AMP + Iso-C17:0 CoA | cytosol | 6.2.1.3 | mca_mca_bin_63425_contig_83482_916_2565 | -
acyl coa transferase (c18:1(c9)) | ATP + CoA + Oleate -> H+ + PPi + AMP + cis-octadec-9-enoyl-coa | cytosol | 6.2.1.3 | mca_mca_bin_63425_contig_83482_916_2565 | -